One subsystem of Bdellovibrionota (hariszaf/metabolic_toy_model), a genome-scale metabolic model of an organism or community that the file does not name: 6 reactions and 6 genes.
The model file names no subsystems; reactions are grouped by the subsystem or pathway that their identifiers have in BiGG, VMH, KEGG or MetaCyc, so a group may be only a fragment of its pathway.

1. (3R)-3-Hydroxybutanoyl-CoA hydro-lyase, EC 4.2.1.55
   (R)-3-Hydroxybutanoyl-CoA <=> H2O + Crotonyl-CoA  (cytosol)
   Genes: ENSB:G7RKtMSzAnNf-Aj

2. (R,R)-tartrate hydro-lyase (oxaloacetate-forming), EC 4.2.1.32
   Tartrate => H2O + Oxaloacetate  (cytosol)
   Genes: ENSB:-6pjjdnE8ph2xgV

3. Glycolate:NADP+ oxidoreductase, EC 1.1.1.26, 1.1.1.79
   NADP + Glycolate <=> NADPH + Glyoxalate + H+  (cytosol)
   Genes: ENSB:zuYNVgHoDP5du0W or ENSB:zuYNVgHoDP5du0W

4. Glycolate:NAD+ oxidoreductase, EC 1.1.1.26, 1.1.1.29, 1.1.99.14
   NAD + Glycolate <=> NADH + Glyoxalate + H+  (cytosol)
   Genes: ENSB:zuYNVgHoDP5du0W

5. hydrogen-peroxide:hydrogen-peroxide oxidoreductase, EC 1.11.1.21, 1.11.1.6
   2 H2O + O2 => 2 H2O2  (cytosol)
   Genes: ENSB:O1pYVXI22XXywu_

6. L-Glutamate:ferredoxin oxidoreductase (transaminating), EC 1.4.7.1
   2 L-Glutamate + 2 Oxidizedferredoxin <=> 2-Oxoglutarate + L-Glutamine + 2 H+ + 2 Reducedferredoxin  (cytosol)
   Genes: ENSB:fjp8F4dWfQNfG45 or ENSB:Ek3nuPczWl2AWwL

Genes: ENSB:G7RKtMSzAnNf-Aj, ENSB:-6pjjdnE8ph2xgV, ENSB:zuYNVgHoDP5du0W, ENSB:O1pYVXI22XXywu_, ENSB:fjp8F4dWfQNfG45, ENSB:Ek3nuPczWl2AWwL

Subsystem: Glyoxylate and dicarboxylate metabolism